Metabolic pathways - Cupriavidus pauculus (part 6 of 9)
KEGG pathway cpau01100
Organism: Cupriavidus pauculus (Prokaryotes > Bacteria > Betaproteobacteria > Cupriavidus)
Derived from the reference map by orthology, which does not show that the pathway is active here.

[Further reactions]
* 5'-Methylthioadenosine <=> 5-Methylthio-D-ribose. 5'-Methylthioadenosine + H2O <=> Adenine + 5-Methylthio-D-ribose (R01401, EC 3.2.2.9). Catalysed by adenosylhomocysteine nucleosidase: EHF44_07360.
* 5'-Methylthioadenosine <=> S-Methyl-5-thio-D-ribose 1-phosphate. 5'-Methylthioadenosine + Orthophosphate <=> Adenine + S-Methyl-5-thio-D-ribose 1-phosphate (R01402, EC 2.4.2.28). Catalysed by purine-nucleoside/S-methyl-5'-thioadenosine phosphorylase / adenosine deaminase: pgeF.
* 4-Methylthio-2-oxobutanoic acid <=> L-Methionine. 4-Methylthio-2-oxobutanoic acid + L-Glutamate <=> L-Methionine + 2-Oxoglutarate (R07396, EC 2.6.1.57). Catalysed by aromatic-amino-acid transaminase: EHF44_17280, EHF44_24720.
* Uroporphyrinogen III <=> Precorrin 2. 2 S-Adenosyl-L-methionine + Uroporphyrinogen III <=> 2 S-Adenosyl-L-homocysteine + Precorrin 2 (R03194, EC 2.1.1.107). Catalysed by uroporphyrin-III C-methyltransferase: cobA (EHF44_07530), cobA (EHF44_08865); uroporphyrinogen III methyltransferase / synthase: hemX.
* Sirohydrochlorin <=> Cobalt-sirohydrochlorin. Sirohydrochlorin + Cobalt ion <=> Cobalt-sirohydrochlorin + 2 H+ (R05807, EC 4.99.1.3). Catalysed by sirohydrochlorin cobaltochelatase: EHF44_08870.
* Cobyrinate <=> Cob(II)yrinate a,c diamide. Cobyrinate + 2 L-Glutamine + 2 ATP + 2 H2O <=> Cob(II)yrinate a,c diamide + 2 L-Glutamate + 2 ADP + 2 Orthophosphate (R05815, EC 6.3.5.11). Catalysed by cobyrinic acid a,c-diamide synthase: EHF44_20145.
* Geranylgeranyl diphosphate <=> Prephytoene diphosphate. 2 Geranylgeranyl diphosphate <=> Diphosphate + Prephytoene diphosphate (R02065, EC 2.5.1.32). Catalysed by 15-cis-phytoene synthase: hpnD (EHF44_15145).
* Prephytoene diphosphate <=> 15-cis-Phytoene. Prephytoene diphosphate <=> Diphosphate + 15-cis-Phytoene (R04218, EC 2.5.1.32). Catalysed by 15-cis-phytoene synthase: hpnD.
* trans-Anhydromevalonate 5-phosphate <=> Isopentenyl phosphate. trans-Anhydromevalonate 5-phosphate <=> Isopentenyl phosphate + CO2 (R12895, EC 4.1.1.126). Catalysed by flavin prenyltransferase: EHF44_07325.
* Phosphoenolpyruvate <=> Pyruvate. ATP + Pyruvate <=> ADP + Phosphoenolpyruvate (R00200, EC 2.7.1.40). Catalysed by pyruvate kinase: pyk (EHF44_02915), pyk (EHF44_06150).
* 5-Methylphenazine-1-carboxylate <=> Pyocyanine. 5-Methylphenazine-1-carboxylate + NADH + Oxygen <=> Pyocyanine + NAD+ + CO2 + H2O (R11346, EC 1.14.13.218). Catalysed by 5-methylphenazine-1-carboxylate 1-monooxygenase: EHF44_22900.
* 5-Oxopentanoate <=> Glutarate. 5-Oxopentanoate + NAD+ + H2O <=> Glutarate + NADH + H+ (R02401, EC 1.2.1.20). Catalysed by succinate-semialdehyde dehydrogenase / glutarate-semialdehyde dehydrogenase: EHF44_13965, EHF44_14265, EHF44_20045, EHF44_24210, EHF44_24430.
* Glutarate <=> Glutaryl-CoA. Glutarate + Succinyl-CoA <=> Glutaryl-CoA + Succinate (R13035, EC 2.8.3.-). Catalysed by glutaryl-CoA transferase: EHF44_09815, EHF44_19390.
* Glutaryl-CoA <=> Crotonoyl-CoA. Glutaryl-CoA + Electron-transferring flavoprotein <=> Crotonoyl-CoA + Reduced electron-transferring flavoprotein + CO2 (R02488, EC 1.3.8.6). Catalysed by glutaryl-CoA dehydrogenase: EHF44_09620.
* D-Lysine <=> 6-Amino-2-oxohexanoate (R13034). Catalysed by D-lysine oxidase: EHF44_24230.
* Delta1-Piperideine-2-carboxylate <=> L-Pipecolate. L-Pipecolate + NADP+ <=> Delta1-Piperideine-2-carboxylate + NADPH + H+ (R02203, EC 1.5.1.1). Catalysed by 1-piperideine-2-carboxylate/1-pyrroline-2-carboxylate reductase [NAD(P)H]: EHF44_05820.
* L-2-Aminoadipate 6-semialdehyde <=> L-2-Aminoadipate (R13037). Catalysed by L-aminoadipate-semialdehyde dehydrogenase: EHF44_07315.
* L-2-Aminoadipate <=> 2-Oxoadipate. L-2-Aminoadipate + 2-Oxoglutarate <=> 2-Oxoadipate + L-Glutamate (R01939, EC 2.6.1.39). Catalysed by 2-aminoadipate transaminase: EHF44_10835.
* 2-Oxoadipate <=> (R)-2-Hydroxyglutarate. 2-Oxoadipate + Oxygen <=> (R)-2-Hydroxyglutarate + CO2 (R13011, EC 1.13.11.93). Catalysed by 2-oxoadipate dioxygenase/decarboxylase: EHF44_13565.
* Hydrogenobyrinate <=> Hydrogenobyrinate a,c diamide. Hydrogenobyrinate + 2 L-Glutamine + 2 ATP + 2 H2O <=> Hydrogenobyrinate a,c diamide + 2 Orthophosphate + 2 L-Glutamate + 2 ADP (R05224, EC 6.3.5.9). Catalysed by cobyrinic acid a,c-diamide synthase: EHF44_20145.
* Hydrogenobyrinate a,c diamide <=> Cob(II)yrinate a,c diamide. Hydrogenobyrinate a,c diamide + Cobalt ion + ATP + H2O <=> Cob(II)yrinate a,c diamide + Orthophosphate + ADP + H+ (R05227, EC 6.6.1.2). Catalysed by cobaltochelatase CobN: cobN (EHF44_19100), EHF44_19110; cobaltochelatase CobS: EHF44_01590; cobaltochelatase CobT: EHF44_01585.
* D-Glycerate <=> 2-Phospho-D-glycerate. D-Glycerate + ATP <=> 2-Phospho-D-glycerate + ADP (R08572, EC 2.7.1.165). Catalysed by glycerate 2-kinase: EHF44_03365, EHF44_06155.
* Uridine <=> alpha-D-Ribose 1-phosphate. Uridine + Orthophosphate <=> Uracil + alpha-D-Ribose 1-phosphate (R01876, EC 2.4.2.2). Catalysed by purine/pyrimidine-nucleoside phosphorylase: EHF44_08545.
* Demethylmenaquinol <=> Menaquinol. Demethylmenaquinol + S-Adenosyl-L-methionine <=> Menaquinol + S-Adenosyl-L-homocysteine (R09736, EC 2.1.1.163). Catalysed by demethylmenaquinone methyltransferase / 2-methoxy-6-polyprenyl-1,4-benzoquinol methylase: ubiE.
* trans-Cinnamate <=> cis-3-(3-Carboxyethenyl)-3,5-cyclohexadiene-1,2-diol. trans-Cinnamate + Oxygen + NADH + H+ <=> cis-3-(3-Carboxyethenyl)-3,5-cyclohexadiene-1,2-diol + NAD+ (R06783, EC 1.14.12.19). Catalysed by 3-phenylpropionate/trans-cinnamate dioxygenase ferredoxin reductase component: EHF44_23875.
* trans-3-Hydroxycinnamate <=> trans-2,3-Dihydroxycinnamate. trans-3-Hydroxycinnamate + Oxygen + NADH + H+ <=> trans-2,3-Dihydroxycinnamate + H2O + NAD+ (R06787, EC 1.14.13.127). Catalysed by 3-(3-hydroxy-phenyl)propionate hydroxylase: EHF44_03675.
* Coproporphyrin III <=> Fe-coproporphyrin III. Fe-coproporphyrin III + 2 H+ <=> Coproporphyrin III + Fe2+ (R11329, EC 4.99.1.9). Catalysed by protoporphyrin/coproporphyrin ferrochelatase: EHF44_17360.
* 3-Methoxy-4-hydroxy-5-polyprenylbenzoate <=> 2-Polyprenyl-6-methoxyphenol. 3-Methoxy-4-hydroxy-5-polyprenylbenzoate <=> 2-Polyprenyl-6-methoxyphenol + CO2 (R08772, EC 4.1.1.130). Catalysed by 4-hydroxy-3-methoxy-5-polyprenylbenzoate decarboxylase: EHF44_17320.
* Oxaloacetate <=> L-Aspartate. L-Aspartate + 2-Oxoglutarate <=> Oxaloacetate + L-Glutamate (R00355, EC 2.6.1.1). Catalysed by aspartate aminotransferase: EHF44_27710.
* Pyruvate <=> L-Alanine. L-Alanine + 2-Oxoglutarate <=> Pyruvate + L-Glutamate (R00258, EC 2.6.1.2). Catalysed by alanine-synthesizing transaminase: EHF44_12765.
* N-Acetyl-L-citrulline <=> L-Citrulline. N-Acetyl-L-citrulline + H2O <=> Acetate + L-Citrulline (R09107, EC 3.5.1.16). Catalysed by acetylornithine deacetylase: argE.
* Anthraniloyl-CoA <=> 2-Methylquinolin-4-ol. Anthraniloyl-CoA + 2 Malonyl-CoA <=> 2-Methylquinolin-4-ol + 3 CO2 + 3 CoA (R12049, EC 2.3.1.-). Catalysed by acyl carrier protein: EHF44_11230, EHF44_18690, EHF44_18695.
* Indoleglycerol phosphate <=> Indole. Indoleglycerol phosphate <=> Indole + D-Glyceraldehyde 3-phosphate (R02340, EC 4.2.1.20). Catalysed by tryptophan synthase alpha chain: EHF44_11040; tryptophan synthase beta chain: trpB.
* Acetate <=> Acetyl-CoA. ATP + Acetate + CoA <=> AMP + Diphosphate + Acetyl-CoA (R00235, EC 6.2.1.1). Catalysed by acetyl-CoA synthetase: acs (EHF44_11415), EHF44_17080.
* L-Gulonate <=> L-Gulono-1,4-lactone. L-Gulono-1,4-lactone + H2O <=> L-Gulonate (R02933, EC 3.1.1.17). Catalysed by gluconolactonase: EHF44_26490.
* 2-Amino-3-carboxymuconate semialdehyde <=> 2-Aminomuconate semialdehyde. 2-Amino-3-carboxymuconate semialdehyde <=> 2-Aminomuconate semialdehyde + CO2 (R04323, EC 4.1.1.45). Catalysed by aminocarboxymuconate-semialdehyde decarboxylase: EHF44_23905.
* 5,10-Methylenetetrahydrofolate <=> 5-Methyltetrahydrofolate. 5-Methyltetrahydrofolate + NAD+ <=> 5,10-Methylenetetrahydrofolate + NADH + H+ (R07168, EC 1.5.1.54). Catalysed by methylenetetrahydrofolate reductase (NADH): metF (EHF44_04540).
* L-4-Hydroxyphenylglycine + L-Arginine + L-Serine <=> Nocardicin G. 5 ATP + 3 L-4-Hydroxyphenylglycine + L-Arginine + L-Serine + H2O <=> 5 AMP + 5 Diphosphate + Nocardicin G + L-4-Hydroxyphenylglycyl-L-arginine (R10880). Catalysed by MbtH protein: EHF44_18475.
* D-Galactonate <=> 2-Dehydro-3-deoxy-D-galactonate. D-Galactonate <=> 2-Dehydro-3-deoxy-D-galactonate + H2O (R03033, EC 4.2.1.6). Catalysed by galactonate dehydratase: EHF44_26145.
* Phosphoenolpyruvate <=> 3-Phosphonopyruvate (R00661, EC 5.4.2.9). Catalysed by phosphoenolpyruvate phosphomutase: aepX (EHF44_14440).
* 3-Phosphonopyruvate <=> Phosphonoacetaldehyde. 3-Phosphonopyruvate <=> Phosphonoacetaldehyde + CO2 (R04053, EC 4.1.1.82). Catalysed by phosphonopyruvate decarboxylase: aepY (EHF44_14445).
* Thiamin monophosphate <=> Thiamine. Thiamin monophosphate + H2O <=> Thiamine + Orthophosphate (R02135, EC 3.1.3.1, 3.1.3.100). Catalysed by alkaline phosphatase: EHF44_01680, EHF44_01685; ribosome biogenesis GTPase / thiamine phosphate phosphatase: rsgA (EHF44_10100).
* UDP-N-acetyl-alpha-D-glucosamine <=> UDP-2-acetamido-4-dehydro-2,6-dideoxyglucose. UDP-N-acetyl-alpha-D-glucosamine <=> UDP-2-acetamido-4-dehydro-2,6-dideoxyglucose + H2O (R10266, EC 4.2.1.135). Catalysed by UDP-N-acetylglucosamine 4,6-dehydratase: EHF44_09295.
* 2-trans,6-trans-Farnesal <=> Farnesoic acid. 2-trans,6-trans-Farnesal + NAD+ + H2O <=> Farnesoic acid + NADH + H+ (R08146, EC 1.2.1.3). Catalysed by aldehyde dehydrogenase (NAD+): EHF44_02245, EHF44_13355, EHF44_13860, EHF44_24575.
* L-Threonine <=> 2-Oxobutanoate. L-Threonine <=> 2-Oxobutanoate + Ammonia (R00996, EC 4.3.1.19). Catalysed by threonine dehydratase: ilvA (EHF44_03620), EHF44_27645.
* S-Adenosyl-L-homocysteine <=> S-Ribosyl-L-homocysteine. S-Adenosyl-L-homocysteine + H2O <=> S-Ribosyl-L-homocysteine + Adenine (R00194, EC 3.2.2.9). Catalysed by adenosylhomocysteine nucleosidase: EHF44_07360.
* 7,8-Dihydroneopterin 3'-triphosphate <=> 6-Pyruvoyltetrahydropterin. 7,8-Dihydroneopterin 3'-triphosphate <=> 6-Pyruvoyltetrahydropterin + Triphosphate (R04286, EC 4.2.3.12). Catalysed by 6-pyruvoyltetrahydropterin/6-carboxytetrahydropterin synthase: EHF44_13315.
* L-Serine <=> O-Acetyl-L-serine. L-Serine + Acetyl-CoA <=> O-Acetyl-L-serine + CoA (R00586, EC 2.3.1.30). Catalysed by serine O-acetyltransferase: cysE (EHF44_16570).
* (2R)-3-Sulfolactate <=> 3-Sulfopyruvate. (2R)-3-Sulfolactate + NAD+ <=> 3-Sulfopyruvate + NADH + H+ (R07136, EC 1.1.1.37). Catalysed by malate dehydrogenase: EHF44_10925.
* Propanoyl-CoA <=> Propenoyl-CoA. Electron-transferring flavoprotein + Propanoyl-CoA <=> Reduced electron-transferring flavoprotein + Propenoyl-CoA (R04432, EC 1.3.8.1). Catalysed by butyryl-CoA dehydrogenase: EHF44_04870.
* 3-Oxopropanoate <=> Acetyl-CoA. 3-Oxopropanoate + CoA + NAD+ <=> Acetyl-CoA + CO2 + NADH + H+ (R00705, EC 1.2.1.18, 1.2.1.27). Catalysed by malonate-semialdehyde dehydrogenase (acetylating) / methylmalonate-semialdehyde dehydrogenase: EHF44_04420, EHF44_23860.
* 3-Oxopropanoate <=> Acetyl-CoA. 3-Oxopropanoate + CoA + NADP+ <=> Acetyl-CoA + CO2 + NADPH + H+ (R00706, EC 1.2.1.18). Catalysed by malonate-semialdehyde dehydrogenase (acetylating) / methylmalonate-semialdehyde dehydrogenase: EHF44_04420, EHF44_23860.
* 5-Carboxymethyl-2-hydroxymuconate <=> 5-Carboxy-2-oxohept-3-enedioate (R04379, EC 5.3.3.10). Catalysed by 5-carboxymethyl-2-hydroxymuconate isomerase: EHF44_25605.
* 2,3-Dihydroxy-p-cumate <=> 2-Hydroxy-3-carboxy-6-oxo-7-methylocta-2,4-dienoate. 2,3-Dihydroxy-p-cumate + Oxygen <=> 2-Hydroxy-3-carboxy-6-oxo-7-methylocta-2,4-dienoate (R05248, EC 1.13.11.-). Catalysed by 2,3-dihydroxy-p-cumate/2,3-dihydroxybenzoate 3,4-dioxygenase: EHF44_23915.
* Uracil <=> (Z)-3-Ureidoacrylate peracid. Uracil + Reduced FMN + Oxygen <=> (Z)-3-Ureidoacrylate peracid + FMN (R09936, EC 1.14.99.46). Catalysed by flavin reductase: EHF44_24170.
* L-Serine <=> Pyruvate. L-Serine <=> Pyruvate + Ammonia (R00220, EC 4.3.1.17, 4.3.1.19). Catalysed by L-serine dehydratase: EHF44_06045; threonine dehydratase: ilvA, EHF44_27645.
* 3-Aminopropanal <=> beta-Alanine. 3-Aminopropanal + NAD+ + H2O <=> beta-Alanine + NADH + H+ (R00904, EC 1.2.1.3). Catalysed by aldehyde dehydrogenase (NAD+): EHF44_02245, EHF44_13355, EHF44_13860, EHF44_24575.
* 8-Amino-7-(carboxyamino)nonanoate <=> Dethiobiotin. 8-Amino-7-(carboxyamino)nonanoate + ATP <=> Dethiobiotin + ADP + Orthophosphate (R12934, EC 6.3.3.3). Catalysed by dethiobiotin synthetase: bioD.
* L-Histidine <=> Hercynine. L-Histidine + 3 S-Adenosyl-L-methionine + H+ <=> Hercynine + 3 S-Adenosyl-L-homocysteine (R01169, EC 2.1.1.44). Catalysed by L-histidine Nalpha-methyltransferase: egtD (EHF44_10300).
* 1D-myo-Inositol 3-phosphate <=> myo-Inositol. 1D-myo-Inositol 3-phosphate + H2O <=> myo-Inositol + Orthophosphate (R01187, EC 3.1.3.25). Catalysed by myo-inositol-1(or 4)-monophosphatase: EHF44_16580.
* N4-Acetylaminobutanal <=> 4-Acetamidobutanoate. N4-Acetylaminobutanal + NAD+ + H2O <=> 4-Acetamidobutanoate + NADH + H+ (R05050, EC 1.2.1.3). Catalysed by aldehyde dehydrogenase (NAD+): EHF44_02245, EHF44_13355, EHF44_13860, EHF44_24575.
* (S)-Malate <=> Pyruvate + CO2. (S)-Malate + NADP+ <=> Pyruvate + CO2 + NADPH + H+ (R00216, EC 1.1.1.40). Catalysed by malate dehydrogenase (oxaloacetate-decarboxylating)(NADP+): EHF44_08130, EHF44_17980.
* Sulfate <=> Adenylyl sulfate. ATP + Sulfate <=> Diphosphate + Adenylyl sulfate (R00529, EC 2.7.7.4). Catalysed by sulfate adenylyltransferase subunit 1: EHF44_08860; sulfate adenylyltransferase subunit 2: cysD (EHF44_08855).
* 3'-Phosphoadenylyl sulfate <=> Sulfite. Thioredoxin + 3'-Phosphoadenylyl sulfate <=> Thioredoxin disulfide + Sulfite + Adenosine 3',5'-bisphosphate (R02021, EC 1.8.4.8). Catalysed by phosphoadenosine phosphosulfate reductase: EHF44_08850.
* Sulfite <=> Hydrogen sulfide. Hydrogen sulfide + 3 NADP+ + 3 H2O <=> Sulfite + 3 NADPH + 3 H+ (R00858, EC 1.8.1.2). Catalysed by sulfite reductase (NADPH) hemoprotein beta-component: EHF44_08840.
* 1-Acyl-sn-glycerol 3-phosphate <=> Phosphatidate. Phosphatidate + CoA <=> 1-Acyl-sn-glycerol 3-phosphate + Acyl-CoA (R02241, EC 2.3.1.51). Catalysed by 1-acyl-sn-glycerol-3-phosphate acyltransferase: EHF44_03160, EHF44_09170.
* cis-4-Hydroxy-D-proline <=> 1-Pyrroline-4-hydroxy-2-carboxylate. cis-4-Hydroxy-D-proline + Acceptor <=> 1-Pyrroline-4-hydroxy-2-carboxylate + Reduced acceptor (R11428, EC 1.5.99.-). Catalysed by D-hydroxyproline dehydrogenase subunit gamma: EHF44_14155.
* 2,5-Dioxopentanoate <=> 2-Oxoglutarate. 2,5-Dioxopentanoate + NADP+ + H2O <=> 2-Oxoglutarate + NADPH + H+ (R00264, EC 1.2.1.26, 1.2.1.3). Catalysed by aldehyde dehydrogenase (NAD+): EHF44_02245, EHF44_13355, EHF44_13860, EHF44_24575; 2,5-dioxopentanoate dehydrogenase: EHF44_18220.
* (S)-1-Pyrroline-5-carboxylate <=> L-Proline. L-Proline + NAD+ <=> (S)-1-Pyrroline-5-carboxylate + NADH + H+ (R01248, EC 1.5.1.2). Catalysed by pyrroline-5-carboxylate reductase: EHF44_08370.
* N6-Hydroxy-L-lysine <=> N6-Acetyl-N6-hydroxy-L-lysine. Acetyl-CoA + N6-Hydroxy-L-lysine <=> CoA + N6-Acetyl-N6-hydroxy-L-lysine (R03168, EC 2.3.1.102). Catalysed by acetyl CoA:N6-hydroxylysine acetyl transferase: EHF44_18535.
* dTDP-4-oxo-6-deoxy-D-glucose <=> dTDP-4-amino-4,6-dideoxy-D-galactose. dTDP-4-amino-4,6-dideoxy-D-galactose + 2-Oxoglutarate <=> dTDP-4-oxo-6-deoxy-D-glucose + L-Glutamate (R04438, EC 2.6.1.59). Catalysed by dTDP-4-amino-4,6-dideoxygalactose transaminase: EHF44_09200.
* Prephenate <=> 3-(4-Hydroxyphenyl)pyruvate. Prephenate + NAD+ <=> 3-(4-Hydroxyphenyl)pyruvate + CO2 + NADH + H+ (R01728, EC 1.3.1.12). Catalysed by prephenate dehydrogenase: EHF44_02035.
* Prephenate <=> L-Arogenate. Oxaloacetate + L-Arogenate <=> L-Aspartate + Prephenate (R01731, EC 2.6.1.57). Catalysed by aromatic-amino-acid transaminase: EHF44_17280, EHF44_24720.
* Siroheme <=> 12,18-Didecarboxysiroheme. Siroheme <=> 12,18-Didecarboxysiroheme + 2 CO2 (R12000, EC 4.1.1.111). Catalysed by siroheme decarboxylase: EHF44_07505, EHF44_07510, EHF44_07515, EHF44_24455.
* L-Arogenate <=> L-Phenylalanine. L-Arogenate <=> L-Phenylalanine + H2O + CO2 (R00691, EC 4.2.1.51). Catalysed by chorismate mutase / prephenate dehydratase: pheA.
* UDP-glucuronate <=> UDP-D-xylose. UDP-glucuronate <=> UDP-D-xylose + CO2 (R01384, EC 4.1.1.35). Catalysed by UDP-glucuronate decarboxylase: EHF44_23140.
* GDP-4-amino-4,6-dideoxy-alpha-D-mannose <=> GDP-4-acetamido-4,6-dideoxy-alpha-D-mannose. Acetyl-CoA + GDP-4-amino-4,6-dideoxy-alpha-D-mannose <=> CoA + GDP-4-acetamido-4,6-dideoxy-alpha-D-mannose (R10514, EC 2.3.1.227). Catalysed by GDP-perosamine N-acetyltransferase: EHF44_09285.
* Betaine aldehyde <=> Betaine. Betaine aldehyde + NAD+ + H2O <=> Betaine + NADH + 2 H+ (R02565, EC 1.2.1.8). Catalysed by betaine-aldehyde dehydrogenase: EHF44_23900.
* Betaine aldehyde <=> Betaine. Betaine aldehyde + NADP+ + H2O <=> Betaine + NADPH + 2 H+ (R02566, EC 1.2.1.8). Catalysed by betaine-aldehyde dehydrogenase: EHF44_23900.
* Nitrite <=> Ammonia. Ammonia + 3 NADP+ + 2 H2O <=> Nitrite + 3 NADPH + 3 H+ (R00789, EC 1.7.1.4). Catalysed by nitrite reductase [NAD(P)H] large subunit: EHF44_25145.
* UDP-N-acetyl-alpha-D-glucosamine <=> UDP-N-acetyl-D-mannosamine (R00420, EC 5.1.3.14). Catalysed by UDP-N-acetylglucosamine 2-epimerase (non-hydrolysing): EHF44_14985.
* Hexadecanoic acid <=> Palmitoyl-CoA. ATP + Hexadecanoic acid + CoA <=> AMP + Palmitoyl-CoA + Diphosphate (R01280, EC 6.2.1.3). Catalysed by long-chain-fatty-acid---CoA ligase: EHF44_04380, EHF44_07285, EHF44_07650, EHF44_19355.
* Ubiquinone + NADH + H+ => Ubiquinol + NAD+. Ubiquinone + NADH + H+ + 4 H+ <=> Ubiquinol + NAD+ + 4 H+ (R11945, EC 7.1.1.2). Catalysed by NADH-quinone oxidoreductase subunit A: EHF44_17750; NADH-quinone oxidoreductase subunit B: EHF44_17745; NADH-quinone oxidoreductase subunit C: EHF44_17740; NADH-quinone oxidoreductase subunit D: EHF44_17735; NADH-quinone oxidoreductase subunit E: nuoE (EHF44_17730); NADH-quinone oxidoreductase subunit F: nuoF (EHF44_17725); NADH-quinone oxidoreductase subunit G: EHF44_17720; NADH-quinone oxidoreductase subunit H: nuoH (EHF44_17715); NADH-quinone oxidoreductase subunit I: nuoI (EHF44_17710); NADH-quinone oxidoreductase subunit J: EHF44_17705; NADH-quinone oxidoreductase subunit K: nuoK (EHF44_17700); NADH-quinone oxidoreductase subunit L: EHF44_17695; NADH-quinone oxidoreductase subunit M: EHF44_17690; NADH-quinone oxidoreductase subunit N: nuoN (EHF44_17685).
* D-Ribose 5-phosphate <=> 5-Phospho-alpha-D-ribose 1-diphosphate. ATP + D-Ribose 5-phosphate <=> AMP + 5-Phospho-alpha-D-ribose 1-diphosphate (R01049, EC 2.7.6.1). Catalysed by ribose-phosphate pyrophosphokinase: EHF44_03930.
* Thiosulfate <=> Sulfate. Thiosulfate + 5 H2O + 8 Ferricytochrome c <=> 2 Sulfate + 8 Ferrocytochrome c + 10 H+ (R10151). Catalysed by L-cysteine S-thiosulfotransferase: soxA (EHF44_06310); L-cysteine S-thiosulfotransferase: soxX (EHF44_06315); S-sulfosulfanyl-L-cysteine sulfohydrolase: soxB (EHF44_06320); sulfur-oxidizing protein SoxY: soxY (EHF44_06295); sulfur-oxidizing protein SoxZ: soxZ (EHF44_06300).
* Hydrogen sulfide <=> Sulfur. Hydrogen sulfide + 2 Ferricytochrome c <=> Sulfur + 2 Ferrocytochrome c + 2 H+ (R09499, EC 1.8.2.3). Catalysed by sulfide dehydrogenase [flavocytochrome c] flavoprotein chain: EHF44_06280.
* 2-Oxoadipate <=> Glutaryl-CoA. 2-Oxoadipate + CoA + NAD+ <=> Glutaryl-CoA + CO2 + NADH + H+ (R01933, EC 1.2.1.-). Catalysed by dihydrolipoyl dehydrogenase: lpdA, EHF44_24860; 2-oxoglutarate dehydrogenase E2 component (dihydrolipoamide succinyltransferase): odhB.
* Malonyl-[acyl-carrier protein] + Hexadecanoyl-[acp] <=> 3-Oxostearoyl-[acp]. Hexadecanoyl-[acp] + Malonyl-[acyl-carrier protein] <=> 3-Oxostearoyl-[acp] + Acyl-carrier protein + CO2 (R07762, EC 2.3.1.179, 2.3.1.41). Catalysed by 3-oxoacyl-[acyl-carrier-protein] synthase I: EHF44_18640; 3-oxoacyl-[acyl-carrier-protein] synthase II: fabF, EHF44_18625.
* 3-Oxostearoyl-[acp] <=> (3R)-3-Hydroxyoctadecanoyl-[acyl-carrier protein]. 3-Oxostearoyl-[acp] + NADPH + H+ <=> (3R)-3-Hydroxyoctadecanoyl-[acyl-carrier protein] + NADP+ (R07763, EC 1.1.1.100). Catalysed by 3-oxoacyl-[acyl-carrier protein] reductase: EHF44_01705, EHF44_02255, fabG, EHF44_14070, EHF44_16000, EHF44_20555, EHF44_25960.
* (3R)-3-Hydroxyoctadecanoyl-[acyl-carrier protein] <=> (2E)-Octadecenoyl-[acp]. (3R)-3-Hydroxyoctadecanoyl-[acyl-carrier protein] <=> (2E)-Octadecenoyl-[acp] + H2O (R07764, EC 2.3.1.-, 4.2.1.-). Catalysed by 3-hydroxyacyl-[acyl-carrier-protein] dehydratase: EHF44_13205.
* (2E)-Octadecenoyl-[acp] <=> Octadecanoyl-[acyl-carrier protein]. (2E)-Octadecenoyl-[acp] + NADH + H+ <=> Octadecanoyl-[acyl-carrier protein] + NAD+ (R07765, EC 1.3.1.9). Catalysed by enoyl-[acyl-carrier protein] reductase I: fabI.
* Retinol <=> Retinal. Retinol + NAD+ <=> Retinal + NADH + H+ (R02124, EC 1.1.1.1). Catalysed by S-(hydroxymethyl)glutathione dehydrogenase / alcohol dehydrogenase: EHF44_25375.
* CoA <=> Acyl-carrier protein. CoA + Apo-[acyl-carrier protein] <=> Adenosine 3',5'-bisphosphate + Acyl-carrier protein (R01625, EC 2.7.8.7, 2.7.8.-). Catalysed by holo-[acyl-carrier protein] synthase: EHF44_11295; enterobactin synthetase component D / holo-[acyl-carrier protein] synthase: EHF44_12350; 4'-phosphopantetheinyl transferase: EHF44_18615.
* Acetyl-CoA <=> Malonyl-CoA. Malonyl-CoA <=> Acetyl-CoA + CO2 (R00233, EC 4.1.1.9). Catalysed by malonyl-CoA decarboxylase: EHF44_08920.
* Acetoacetyl-CoA <=> Acetoacetate. Succinyl-CoA + Acetoacetate <=> Succinate + Acetoacetyl-CoA (R00410, EC 2.8.3.5). Catalysed by 3-oxoacid CoA-transferase subunit A: EHF44_15840; 3-oxoacid CoA-transferase subunit B: EHF44_15835.
* Acetoacetyl-CoA <=> Acetoacetate. ATP + Acetoacetate + CoA <=> AMP + Diphosphate + Acetoacetyl-CoA (R01357, EC 6.2.1.16). Catalysed by acetoacetyl-CoA synthetase: EHF44_09420.
* Acetoacetyl-CoA <=> (S)-3-Hydroxybutanoyl-CoA. (S)-3-Hydroxybutanoyl-CoA + NADP+ <=> Acetoacetyl-CoA + NADPH + H+ (R01976, EC 1.1.1.157). Catalysed by 3-hydroxybutyryl-CoA dehydrogenase: EHF44_04390, EHF44_17500.
* (R)-3-Hydroxybutanoyl-CoA <=> Poly-beta-hydroxybutyrate. n (R)-3-Hydroxybutanoyl-CoA <=> Poly-beta-hydroxybutyrate + n CoA (R04254, EC 2.3.1.304). Catalysed by poly[(R)-3-hydroxyalkanoate] polymerase subunit PhaC: EHF44_13750, phaC (EHF44_15265).
* Poly-beta-hydroxybutyrate <=> (R)-3-((R)-3-Hydroxybutanoyloxy)butanoate. Poly-beta-hydroxybutyrate + H2O <=> Poly[(R)-3-hydroxybutanoate]x + (R)-3-((R)-3-Hydroxybutanoyloxy)butanoate (R05118, EC 3.1.1.75). Catalysed by poly(3-hydroxybutyrate) depolymerase: phaZ (EHF44_17285).
* (R)-3-((R)-3-Hydroxybutanoyloxy)butanoate <=> (R)-3-Hydroxybutanoate. (R)-3-((R)-3-Hydroxybutanoyloxy)butanoate + H2O <=> 2 (R)-3-Hydroxybutanoate (R00048, EC 3.1.1.22). Catalysed by hydroxybutyrate-dimer hydrolase: EHF44_12800.
* 3-Oxopropanoate <=> beta-Alanine. L-Alanine + 3-Oxopropanoate <=> Pyruvate + beta-Alanine (R00907, EC 2.6.1.18). Catalysed by beta-alanine--pyruvate transaminase: EHF44_04425.
* Propanoyl-CoA <=> Propanoyl phosphate. Propanoyl-CoA + Orthophosphate <=> Propanoyl phosphate + CoA (R00921, EC 2.3.1.8). Catalysed by phosphate acetyltransferase: EHF44_02580.
* Methylmalonate <=> (R)-Methylmalonyl-CoA. Methylmalonate + CoA + ATP <=> (R)-Methylmalonyl-CoA + AMP + Diphosphate (R03383, EC 6.2.1.-). Catalysed by malonyl-CoA/methylmalonyl-CoA synthetase: EHF44_08935.
* Propanoyl-CoA <=> 2-Methylacetoacetyl-CoA. Propanoyl-CoA + Acetyl-CoA <=> CoA + 2-Methylacetoacetyl-CoA (R00927, EC 2.3.1.16). Catalysed by acetyl-CoA acyltransferase: EHF44_14785, EHF44_03455.
* Propanoyl-CoA <=> Enzyme N6-(S-propyldihydrolipoyl)lysine. Propanoyl-CoA + Enzyme N6-(dihydrolipoyl)lysine <=> CoA + Enzyme N6-(S-propyldihydrolipoyl)lysine (R10998, EC 2.3.1.168). Catalysed by 2-oxoisovalerate dehydrogenase E2 component (dihydrolipoyl transacylase): EHF44_24495.
* 2,5-Dichloro-4-oxohex-2-enedioate <=> 2,5-Dichloro-carboxymethylenebut-2-en-4-olide. 2,5-Dichloro-carboxymethylenebut-2-en-4-olide + H2O <=> 2,5-Dichloro-4-oxohex-2-enedioate (R06835, EC 3.1.1.45). Catalysed by carboxymethylenebutenolidase: EHF44_09910, EHF44_22570.
* Fumarate <=> L-Aspartate. L-Aspartate <=> Fumarate + Ammonia (R00490, EC 4.3.1.1). Catalysed by aspartate ammonia-lyase: EHF44_00105.
* L-Glutamate <=> L-Glutamine. L-Glutamine + H2O <=> L-Glutamate + Ammonia (R00256, EC 3.5.1.38, 6.3.5.5). Catalysed by carbamoyl-phosphate synthase large subunit: EHF44_11795; carbamoyl-phosphate synthase small subunit: EHF44_11785; glutamin-(asparagin-)ase: EHF44_13380.
* L-Glutamate <=> D-Glutamate (R00260, EC 5.1.1.3). Catalysed by glutamate racemase: EHF44_11400.
* 2-Oxoglutarate <=> L-Glutamate. 2 L-Glutamate + NADP+ <=> L-Glutamine + 2-Oxoglutarate + NADPH + H+ (R00114, EC 1.4.1.13). Catalysed by glutamate synthase (NADPH) large chain: EHF44_06965; glutamate synthase (NADPH) small chain: EHF44_06970.
* L-Glutamate <=> (S)-1-Pyrroline-5-carboxylate. (S)-1-Pyrroline-5-carboxylate + NAD+ + 2 H2O <=> L-Glutamate + NADH + H+ (R00707, EC 1.2.1.88). Catalysed by RHH-type transcriptional regulator, proline utilization regulon repressor / proline dehydrogenase / delta 1-pyrroline-5-carboxylate dehydrogenase: EHF44_06005.
* 2-Oxoglutarate <=> L-Glutamate. L-Glutamate + NAD+ + H2O <=> 2-Oxoglutarate + Ammonia + NADH + H+ (R00243, EC 1.4.1.2, 1.4.1.3). Catalysed by glutamate dehydrogenase (NAD(P)+): EHF44_03400; glutamate dehydrogenase: EHF44_15610.
* Glyoxylate <=> 2-Hydroxy-3-oxopropanoate. 2 Glyoxylate <=> 2-Hydroxy-3-oxopropanoate + CO2 (R00013, EC 4.1.1.47). Catalysed by tartronate-semialdehyde synthase: gcl (EHF44_06170).
* 2-Hydroxy-3-oxopropanoate <=> 2-Dehydro-3-deoxy-D-glucarate. 2-Hydroxy-3-oxopropanoate + Pyruvate <=> 2-Dehydro-3-deoxy-D-glucarate (R03277, EC 4.1.2.20). Catalysed by 2-dehydro-3-deoxyglucarate aldolase: garL (EHF44_13535).
* Glyoxylate <=> Glycolate. Glycolate + NADP+ <=> Glyoxylate + NADPH + H+ (R00465, EC 1.1.1.79). Catalysed by glyoxylate/hydroxypyruvate/2-ketogluconate reductase: EHF44_11135; glyoxylate/hydroxypyruvate reductase: EHF44_04810.
* (4R)-4-Hydroxy-2-oxoglutarate <=> L-erythro-4-Hydroxyglutamate. L-erythro-4-Hydroxyglutamate + 2-Oxoglutarate <=> (4R)-4-Hydroxy-2-oxoglutarate + L-Glutamate (R05052, EC 2.6.1.1). Catalysed by aspartate aminotransferase: EHF44_27710.
* L-erythro-4-Hydroxyglutamate <=> L-1-Pyrroline-3-hydroxy-5-carboxylate. L-1-Pyrroline-3-hydroxy-5-carboxylate + NAD+ + 2 H2O <=> L-erythro-4-Hydroxyglutamate + NADH + H+ (R04444, EC 1.2.1.88). Catalysed by RHH-type transcriptional regulator, proline utilization regulon repressor / proline dehydrogenase / delta 1-pyrroline-5-carboxylate dehydrogenase: EHF44_06005.
* L-erythro-4-Hydroxyglutamate <=> L-1-Pyrroline-3-hydroxy-5-carboxylate. L-1-Pyrroline-3-hydroxy-5-carboxylate + NADP+ + 2 H2O <=> L-erythro-4-Hydroxyglutamate + NADPH + H+ (R04445, EC 1.2.1.88). Catalysed by RHH-type transcriptional regulator, proline utilization regulon repressor / proline dehydrogenase / delta 1-pyrroline-5-carboxylate dehydrogenase: EHF44_06005.
* L-erythro-4-Hydroxyglutamate <=> L-4-Hydroxyglutamate semialdehyde. L-erythro-4-Hydroxyglutamate + NADH + H+ <=> L-4-Hydroxyglutamate semialdehyde + NAD+ + H2O (R05051, EC 1.2.1.88). Catalysed by RHH-type transcriptional regulator, proline utilization regulon repressor / proline dehydrogenase / delta 1-pyrroline-5-carboxylate dehydrogenase: EHF44_06005.
* (4R)-4-Hydroxy-2-oxoglutarate <=> L-erythro-4-Hydroxyglutamate. D-Aspartate + (4R)-4-Hydroxy-2-oxoglutarate <=> Oxaloacetate + L-erythro-4-Hydroxyglutamate (R05053, EC 2.6.1.21). Catalysed by D-alanine transaminase: EHF44_11515.
* Glyoxylate <=> Glycolate. Glycolate + Acceptor <=> Glyoxylate + Reduced acceptor (R00476, EC 1.1.99.14). Catalysed by glycolate dehydrogenase FAD-linked subunit: EHF44_08430, EHF44_13940; glycolate dehydrogenase FAD-binding subunit: glcE; glycolate dehydrogenase iron-sulfur subunit: EHF44_08415, EHF44_13950.
* L-Serine + Glyoxylate <=> Glycine + Hydroxypyruvate. L-Serine + Pyruvate <=> Hydroxypyruvate + L-Alanine (R00585, EC 2.6.1.51). Catalysed by alanine-glyoxylate transaminase / serine-glyoxylate transaminase / serine-pyruvate transaminase: EHF44_21185.
* Hydroxypyruvate <=> 2-Hydroxy-3-oxopropanoate (R01394, EC 5.3.1.22). Catalysed by hydroxypyruvate isomerase: hyi (EHF44_06165).
* Glycine <=> L-2-Amino-3-oxobutanoic acid. Acetyl-CoA + Glycine <=> CoA + L-2-Amino-3-oxobutanoic acid (R00371, EC 2.3.1.29). Catalysed by glycine C-acetyltransferase: kbl (EHF44_25245).
* Glycine <=> L-Threonine. L-Threonine <=> Glycine + Acetaldehyde (R00751, EC 4.1.2.48). Catalysed by threonine aldolase: EHF44_09850.
* D-Threonine <=> Glycine. D-Threonine <=> Glycine + Acetaldehyde (R08195, EC 4.1.2.42). Catalysed by D-threonine aldolase: EHF44_19035.
* Ammonia <=> Hydroxylamine. Ammonia + NAD+ + H2O <=> Hydroxylamine + NADH + H+ (R00143, EC 1.7.99.1). Catalysed by nitrite reductase (NO-forming) / hydroxylamine reductase: EHF44_06660, EHF44_07485.
* L-Aspartate <=> D-Aspartate (R00491, EC 5.1.1.13). Catalysed by aspartate racemase: EHF44_14090.
* Acetate <=> Acetyl-CoA. ATP + Acetate + CoA <=> ADP + Acetyl-CoA + Orthophosphate (R00229, EC 6.2.1.13). Catalysed by acetate---CoA ligase (ADP-forming): EHF44_13570, EHF44_20250, EHF44_20505, EHF44_21240.
* Acetate <=> Acetyl adenylate. ATP + Acetate <=> Diphosphate + Acetyl adenylate (R00316, EC 6.2.1.1). Catalysed by acetyl-CoA synthetase: acs, EHF44_17080.
* Acetyl adenylate <=> Acetyl-CoA. Acetyl adenylate + CoA <=> AMP + Acetyl-CoA (R00236, EC 6.2.1.1). Catalysed by acetyl-CoA synthetase: acs, EHF44_17080.
* Acetaldehyde <=> Acetate. Acetaldehyde + NAD+ + H2O <=> Acetate + NADH + H+ (R00710, EC 1.2.1.3). Catalysed by aldehyde dehydrogenase (NAD+): EHF44_02245, EHF44_13355, EHF44_13860, EHF44_24575.
